One subsystem of SRR9220115.asm1 (Gibbons-Lab/2021_microbiome_course_data), a genome-scale metabolic model of an organism or community that the file does not name: 282 reactions and 12 genes (part 2 of 2).
The model file names no subsystems; reactions are grouped by the subsystem or pathway that their identifiers have in BiGG, VMH, KEGG or MetaCyc, so a group may be only a fragment of its pathway.

- Glycine betaine [extracellular space] <=> Glycine betaine [periplasm]. Glycine betaine transport via diffusion (extracellular to periplasm), encoded by k141_222_20 or k141_22_21 or k141_253_1 or k141_69_67 or k141_79_25. Rhea 28943, 28944; MetaNetX MNXR100317.
- Glycerol 2-phosphate [extracellular space] <=> Glycerol 2-phosphate [periplasm]. Glycerol-2-phosphate transport via diffusion (extracellular to periplasm), encoded by k141_222_20 or k141_22_21 or k141_253_1 or k141_69_67 or k141_79_25. MetaNetX MNXR100319.
- Glycerol 3-phosphate [extracellular space] <=> Glycerol 3-phosphate [periplasm]. Glycerol-3-phosphate transport via diffusion (extracellular to periplasm), encoded by k141_222_20 or k141_22_21 or k141_253_1 or k141_69_67 or k141_79_25. Rhea 34967, 34968; MetaNetX MNXR100308.
- (R)-Glycerate [extracellular space] <=> (R)-Glycerate [periplasm]. D-glycerate transport via diffusion (extracellular to periplasm), encoded by k141_222_20 or k141_22_21 or k141_253_1 or k141_69_67 or k141_79_25. MetaNetX MNXR100323.
- Glycolate [extracellular space] <=> Glycolate [periplasm]. Glycolate transport via diffusion (extracellular to periplasm), encoded by k141_222_20 or k141_22_21 or k141_253_1 or k141_69_67 or k141_79_25. Rhea 29447, 29448; MetaNetX MNXR100333.
- Glycerol [extracellular space] <=> Glycerol [periplasm]. Glycerol transport via diffusion (extracellular to periplasm), encoded by k141_222_20 or k141_22_21 or k141_253_1 or k141_69_67 or k141_79_25. Rhea 29675, 29676; MetaNetX MNXR100343.
- Glycine [extracellular space] <=> Glycine [periplasm]. Glycine transport via diffusion (extracellular to periplasm), encoded by k141_222_20 or k141_22_21 or k141_253_1 or k141_69_67 or k141_79_25. MetaNetX MNXR100371.
- GMP [extracellular space] <=> GMP [periplasm]. GMP transport via diffusion (extracellular to periplasm), encoded by k141_222_20 or k141_22_21 or k141_253_1 or k141_69_67 or k141_79_25. MetaNetX MNXR100386.
- Guanosine [extracellular space] <=> Guanosine [periplasm]. Guanosine transport via diffusion (extracellular to periplasm), encoded by k141_222_20 or k141_22_21 or k141_253_1 or k141_69_67 or k141_79_25. MetaNetX MNXR100433.
- Reduced glutathione [extracellular space] <=> Reduced glutathione [periplasm]. Glutathione transport via diffusion (extracellular to periplasm), encoded by k141_222_20 or k141_22_21 or k141_253_1 or k141_69_67 or k141_79_25. MetaNetX MNXR100449.
- GTP [extracellular space] <=> GTP [periplasm]. GTP transport via diffusion (extracellular to periplasm), encoded by k141_222_20 or k141_22_21 or k141_253_1 or k141_69_67 or k141_79_25. MetaNetX MNXR100462.
- Hydrogen peroxide [extracellular space] <=> Hydrogen peroxide [periplasm]. Hydrogen peroxide transport via diffusion (external), encoded by k141_222_20 or k141_22_21 or k141_253_1 or k141_69_67 or k141_79_25 (can also be spontaneous). MetaNetX MNXR98640.
- H2O [extracellular space] <=> H2O [periplasm]. H2O transport via diffusion (extracellular to periplasm), encoded by k141_222_20 or k141_229_168 or k141_22_21 or k141_253_1 or k141_283_65 or k141_69_67 or k141_79_25 (can also be spontaneous). Rhea 29667, 29668; MetaNetX MNXR98641.
- Hydrogen sulfide [extracellular space] <=> Hydrogen sulfide [periplasm]. H2s transport via diffusion (extracellular to periplasm), encoded by k141_222_20 or k141_22_21 or k141_253_1 or k141_69_67 or k141_79_25. MetaNetX MNXR100494.
- Hydrogen [extracellular space] <=> Hydrogen [periplasm]. Hydrogen transport via diffusion (extracellular to periplasm), encoded by k141_222_20 or k141_22_21 or k141_253_1 or k141_69_67 or k141_79_25 or (k141_229_153 and k141_99_7). MetaNetX MNXR100495.
- 3-hydroxycinnamic acid [extracellular space] <=> 3-hydroxycinnamic acid [periplasm]. 3-hydroxycinnamic acid transport via diffusion (extracellular to periplasm), encoded by k141_222_20 or k141_22_21 or k141_253_1 or k141_69_67 or k141_79_25. MetaNetX MNXR100571.
- Mercury charged 2 [extracellular space] <=> Mercury charged 2 [periplasm]. Mercury (Hg+2) transport via diffusion (extracellular to periplasm), encoded by k141_222_20 or k141_22_21 or k141_253_1 or k141_69_67 or k141_79_25. Rhea 32815, 32816; MetaNetX MNXR100625.
- L-Histidine [extracellular space] <=> L-Histidine [periplasm]. L-histidine transport via diffusion (extracellular to periplasm), encoded by k141_222_20 or k141_22_21 or k141_253_1 or k141_69_67 or k141_79_25. MetaNetX MNXR100649.
- L-Homoserine [extracellular space] <=> L-Homoserine [periplasm]. L-homoserine transport via diffusion (extracellular to periplasm), encoded by k141_222_20 or k141_22_21 or k141_253_1 or k141_69_67 or k141_79_25. MetaNetX MNXR100678.
- 3-(3-hydroxy-phenyl)propionate [extracellular space] <=> 3-(3-hydroxy-phenyl)propionate [periplasm]. 3-(3-hydroxyphenyl)propionate transport via diffusion (extracellular to periplasm), encoded by k141_222_20 or k141_22_21 or k141_253_1 or k141_69_67 or k141_79_25. MetaNetX MNXR100697.
- Hexanoate (n-C6:0) [extracellular space] <=> Hexanoate (n-C6:0) [periplasm]. Hexanoate transport via diffusion (extracellular to periplasm), encoded by k141_222_20 or k141_22_21 or k141_253_1 or k141_69_67 or k141_79_25. MetaNetX MNXR100750.
- Hypoxanthine [extracellular space] <=> Hypoxanthine [periplasm]. Hypoxanthine transport via diffusion (extracellular to periplasm), encoded by k141_222_20 or k141_22_21 or k141_253_1 or k141_69_67 or k141_79_25. MetaNetX MNXR100749.
- H+ [extracellular space] <=> H+ [periplasm]. Proton transport via diffusion (extracellular to periplasm), encoded by k141_222_20 or k141_22_21 or k141_253_1 or k141_69_67 or k141_79_25. Rhea 34979, 34980; MetaNetX MNXR100765.
- Isocitrate [extracellular space] <=> Isocitrate [periplasm]. Citrate transport via diffusion extracellular to periplasm, encoded by k141_222_20 or k141_22_21 or k141_253_1 or k141_79_25. MetaNetX MNXR100788.
- L-Idonate [extracellular space] <=> L-Idonate [periplasm]. L-idonate transport via diffusion (extracellular to periplasm), encoded by k141_222_20 or k141_22_21 or k141_253_1 or k141_69_67 or k141_79_25. MetaNetX MNXR100804.
- L-Isoleucine [extracellular space] <=> L-Isoleucine [periplasm]. L-isoleucine transport via diffusion (extracellular to periplasm), encoded by k141_222_20 or k141_22_21 or k141_253_1 or k141_69_67 or k141_79_25. MetaNetX MNXR100824.
- IMP [extracellular space] <=> IMP [periplasm]. IMP transport via diffusion (extracellular to periplasm), encoded by k141_222_20 or k141_22_21 or k141_253_1 or k141_69_67 or k141_79_25. MetaNetX MNXR100831.
- Indole [extracellular space] <=> Indole [periplasm]. Indole transport via diffusion (extracellular to periplasm), encoded by k141_222_20 or k141_22_21 or k141_253_1 or k141_69_67 or k141_79_25. MetaNetX MNXR100836.
- Myo-Inositol [extracellular space] <=> Myo-Inositol [periplasm]. Inositol transport via diffusion (extracellular to periplasm), encoded by k141_222_20 or k141_22_21 or k141_253_1 or k141_69_67 or k141_79_25. Rhea 32867, 32868; MetaNetX MNXR100848.
- Isethionic acid [extracellular space] <=> Isethionic acid [periplasm]. Isethionate transport via diffusion (extracellular to periplasm), encoded by k141_222_20 or k141_22_21 or k141_253_1 or k141_69_67 or k141_79_25. MetaNetX MNXR100881.
- Potassium [extracellular space] <=> Potassium [periplasm]. Potassium transport via diffusion (extracellular to periplasm), encoded by k141_222_20 or k141_22_21 or k141_253_1 or k141_69_67 or k141_79_25. Rhea 29463, 29464; MetaNetX MNXR100950.
- L-alanine-D-glutamate [extracellular space] <=> L-alanine-D-glutamate [periplasm]. L-alanyl-D-glutamate transport via diffusion (extracellular to periplasm), encoded by k141_222_20 or k141_22_21 or k141_253_1 or k141_79_25. Rhea 35127, 35128; MetaNetX MNXR101003.
- L-alanine-L-glutamate [extracellular space] <=> L-alanine-L-glutamate [periplasm]. L-alanyl-L-glutamate transport via diffusion (extracellular to periplasm), encoded by k141_222_20 or k141_22_21 or k141_253_1 or k141_79_25. Rhea 35135, 35136; MetaNetX MNXR101005.
- Lactose [extracellular space] <=> Lactose [periplasm]. Lactose transport via diffusion (extracellular to periplasm), encoded by k141_222_20 or k141_22_21 or k141_253_1 or k141_69_67 or k141_79_25. MetaNetX MNXR101027.
- L-Leucine [extracellular space] <=> L-Leucine [periplasm]. L-leucine transport via diffusion (extracellular to periplasm), encoded by k141_222_20 or k141_22_21 or k141_253_1 or k141_69_67 or k141_79_25. MetaNetX MNXR101057.
- Lipoate [extracellular space] <=> Lipoate [periplasm]. Lipoate transport via diffusion (extracellular to periplasm), encoded by k141_222_20 or k141_22_21 or k141_253_1 or k141_79_25. Rhea 29755, 29756; MetaNetX MNXR101092.
- L-Lysine [extracellular space] <=> L-Lysine [periplasm]. L-lysine transport via diffusion (extracellular to periplasm), encoded by k141_222_20 or k141_22_21 or k141_253_1 or k141_69_67 or k141_79_25. MetaNetX MNXR101269.
- L-Lyxose [extracellular space] <=> L-Lyxose [periplasm]. L-Lyxose transport via diffusion (extracellular to periplasm), encoded by k141_222_20 or k141_22_21 or k141_253_1 or k141_69_67 or k141_79_25. MetaNetX MNXR101272.
- L-Lactate [extracellular space] <=> L-Lactate [periplasm]. L-lactate transport via diffusion (extracellular to periplasm), encoded by k141_222_20 or k141_22_21 or k141_253_1 or k141_69_67 or k141_79_25. Rhea 34987, 34988; MetaNetX MNXR100999.
- D-Malate [extracellular space] <=> D-Malate [periplasm]. D-Malate transport via diffusion (extracellular to periplasm), encoded by k141_222_20 or k141_22_21 or k141_253_1 or k141_69_67 or k141_79_25. MetaNetX MNXR101341.
- L-Malate [extracellular space] <=> L-Malate [periplasm]. Malate transport via diffusion (extracellular to periplasm), encoded by k141_222_20 or k141_22_21 or k141_253_1 or k141_69_67 or k141_79_25. MetaNetX MNXR101367.
- D-Mannose 6-phosphate [extracellular space] <=> D-Mannose 6-phosphate [periplasm]. Mannose 6-phosphate transport via diffusion (extracellular to periplasm), encoded by k141_222_20 or k141_22_21 or k141_253_1 or k141_69_67 or k141_79_25. MetaNetX MNXR101385.
- 2(alpha-D-Mannosyl)-D-glycerate [extracellular space] <=> 2(alpha-D-Mannosyl)-D-glycerate [periplasm]. 2-O-alpha-mannosyl-D-glycerate transport via diffusion (extracellular to periplasm), encoded by k141_222_20 or k141_22_21 or k141_253_1 or k141_69_67 or k141_79_25. MetaNetX MNXR101395.
- D-Mannose [extracellular space] <=> D-Mannose [periplasm]. D-mannose transport via diffusion (extracellular to periplasm), encoded by k141_222_20 or k141_22_21 or k141_253_1 or k141_69_67 or k141_79_25. MetaNetX MNXR101402.
- Melibiose [extracellular space] <=> Melibiose [periplasm]. Melibiose transport via diffusion (extracellular to periplasm), encoded by k141_222_20 or k141_22_21 or k141_253_1 or k141_69_67 or k141_79_25. MetaNetX MNXR138589.
- Methanol [extracellular space] <=> Methanol [periplasm]. Methanol transport via diffusion (extracellular to periplasm), encoded by k141_222_20 or k141_22_21 or k141_253_1 or k141_79_25 (can also be spontaneous). Rhea 34871, 34872; MetaNetX MNXR101464.
- D-Methionine [extracellular space] <=> D-Methionine [periplasm]. D-methionine transport via diffusion (extracellular to periplasm), encoded by k141_222_20 or k141_22_21 or k141_253_1 or k141_69_67 or k141_79_25. Rhea 34911, 34912; MetaNetX MNXR101473.
- L-Methionine Sulfoxide [extracellular space] <=> L-Methionine Sulfoxide [periplasm]. L-methionine S-oxide diffusion (extracellular), encoded by k141_222_20 or k141_22_21 or k141_253_1 or k141_69_67 or k141_79_25. MetaNetX MNXR101483.
- L-methionine-R-sulfoxide [extracellular space] <=> L-methionine-R-sulfoxide [periplasm]. L-methionine R-oxide diffusion (extracellular), encoded by k141_222_20 or k141_22_21 or k141_253_1 or k141_69_67 or k141_79_25. MetaNetX MNXR138593.
- L-Methionine [extracellular space] <=> L-Methionine [periplasm]. L-methionine transport via diffusion (extracellular to periplasm), encoded by k141_222_20 or k141_22_21 or k141_253_1 or k141_69_67 or k141_79_25. MetaNetX MNXR101493.
- Magnesium [extracellular space] <=> Magnesium [periplasm]. Magnesium (Mg+2) transport via diffusion (extracellular to periplasm), encoded by k141_222_20 or k141_22_21 or k141_253_1 or k141_69_67 or k141_79_25. Rhea 29827, 29828; MetaNetX MNXR101507.
- S-Methyl-L-methionine [extracellular space] <=> S-Methyl-L-methionine [periplasm]. S-methyl-L-methionine transport via diffusion (extracellular to periplasm), encoded by k141_222_20 or k141_22_21 or k141_253_1 or k141_69_67 or k141_79_25. MetaNetX MNXR101659.
- D-Mannitol [extracellular space] <=> D-Mannitol [periplasm]. Mannitol transport via diffusion (extracellular to periplasm), encoded by k141_222_20 or k141_22_21 or k141_253_1 or k141_69_67 or k141_79_25. MetaNetX MNXR101678.
- Manganese [extracellular space] <=> Manganese [periplasm]. Manganese (Mn+2) transport via diffusion (extracellular to periplasm), encoded by k141_222_20 or k141_22_21 or k141_253_1 or k141_69_67 or k141_79_25. Rhea 28699, 28700; MetaNetX MNXR101670.
- Molybdate [extracellular space] <=> Molybdate [periplasm]. Molybdate transport via diffusion (extracellular to periplasm), encoded by k141_222_20 or k141_22_21 or k141_253_1 or k141_69_67 or k141_79_25. Rhea 34907, 34908; MetaNetX MNXR101690.
- Methanesulfonate [extracellular space] <=> Methanesulfonate [periplasm]. Methanesulfonate transport via diffusion (extracellular to periplasm), encoded by k141_222_20 or k141_22_21 or k141_253_1 or k141_69_67 or k141_79_25. MetaNetX MNXR101742.
- Nitrous oxide [extracellular space] <=> Nitrous oxide [periplasm]. Nitrious oxide transport via diffusion (extracellular to periplasm), encoded by k141_222_20 or k141_22_21 or k141_253_1 or k141_69_67 or k141_79_25. MetaNetX MNXR101797.
- Nicotinate [extracellular space] <=> Nicotinate [periplasm]. Nicotinic acid transport via diffusion (extracellular to periplasm), encoded by k141_222_20 or k141_22_21 or k141_253_1 or k141_69_67 or k141_79_25. MetaNetX MNXR101808.
- Sodium [extracellular space] <=> Sodium [periplasm]. Sodium transport via diffusion (extracellular to periplasm), encoded by k141_222_20 or k141_22_21 or k141_253_1 or k141_69_67 or k141_79_25. Rhea 34963, 34964; MetaNetX MNXR101804.
- Ammonium [extracellular space] <=> Ammonium [periplasm]. Ammonia transport via diffusion (extracellular to periplasm), encoded by k141_222_20 or k141_22_21 or k141_253_1 or k141_69_67 or k141_79_25 (can also be spontaneous). Rhea 28747, 28748; MetaNetX MNXR101950.
- Nickel [extracellular space] <=> Nickel [periplasm]. Nickel transport via diffusion (extracellular to periplasm), encoded by k141_222_20 or k141_22_21 or k141_253_1 or k141_69_67 or k141_79_25. Rhea 29831, 29832; MetaNetX MNXR101958.
- NMN [extracellular space] <=> NMN [periplasm]. NMN transport via diffusion (extracellular to periplasm), encoded by k141_222_20 or k141_22_21 or k141_253_1 or k141_69_67 or k141_79_25. Rhea 28482, 28483; MetaNetX MNXR101972.
- Nitrite [extracellular space] <=> Nitrite [periplasm]. Nitrite transport via diffusion (extracellular to periplasm), encoded by k141_222_20 or k141_22_21 or k141_253_1 or k141_69_67 or k141_79_25. Rhea 28983, 28984; MetaNetX MNXR101912.
- Nitrate [extracellular space] <=> Nitrate [periplasm]. Nitrate transport via diffusion (extracellular to periplasm), encoded by k141_222_20 or k141_22_21 or k141_253_1 or k141_69_67 or k141_79_25. Rhea 34923, 34924; MetaNetX MNXR101992.
- Nitric oxide [extracellular space] <=> Nitric oxide [periplasm]. Nitric oxide transport via diffusion (extracellular to periplasm), encoded by k141_222_20 or k141_22_21 or k141_253_1 or k141_69_67 or k141_79_25. MetaNetX MNXR101998.
- Superoxide anion [extracellular space] <=> Superoxide anion [periplasm]. Superoxide anion transport via diffusion (extracellular to periplasm), encoded by k141_222_20 or k141_22_21 or k141_253_1 or k141_69_67 or k141_79_25. MetaNetX MNXR102089.
- O2 [extracellular space] <=> O2 [periplasm]. Oxygen transport via diffusion (extracellular to periplasm), encoded by k141_222_20 or k141_22_21 or k141_253_1 or k141_69_67 or k141_79_25 (can also be spontaneous). MetaNetX MNXR102090.
- Oxaloacetate [extracellular space] <=> Oxaloacetate [periplasm]. Oxaloacetate transport via diffusion extracellular to periplasm (EC 5.3.2.2), encoded by k141_222_20 or k141_22_21 or k141_253_1 or k141_79_25. MetaNetX MNXR102100.
- Octanoate (n-C8:0) [extracellular space] <=> Octanoate (n-C8:0) [periplasm]. Octanoate transport via diffusion (extracellular to periplasm), encoded by k141_222_20 or k141_22_21 or k141_253_1 or k141_69_67 or k141_79_25. Rhea 29759, 29760; MetaNetX MNXR99126.
- Ornithine [extracellular space] <=> Ornithine [periplasm]. Ornithine transport via diffusion (extracellular to periplasm), encoded by k141_222_20 or k141_22_21 or k141_253_1 or k141_69_67 or k141_79_25. MetaNetX MNXR102223.
- Orotate [extracellular space] <=> Orotate [periplasm]. Orotate transport via diffusion (extracellular to periplasm), encoded by k141_222_20 or k141_22_21 or k141_253_1 or k141_69_67 or k141_79_25. MetaNetX MNXR102230.
- Phenylacetaldehyde [extracellular space] <=> Phenylacetaldehyde [periplasm]. Phenethylacetaldehyde transport via diffusion (extracellular to periplasm), encoded by k141_222_20 or k141_22_21 or k141_253_1 or k141_69_67 or k141_79_25. MetaNetX MNXR102312.
- Phenethylamine [extracellular space] <=> Phenethylamine [periplasm]. Phenethylamine transport via diffusion (extracellular to periplasm), encoded by k141_222_20 or k141_22_21 or k141_253_1 or k141_69_67 or k141_79_25. Rhea 29743, 29744; MetaNetX MNXR102462.
- Phosphoenolpyruvate [extracellular space] <=> Phosphoenolpyruvate [periplasm]. Phosphoenolpyruvate transport via diffusion extracellular to periplasm, encoded by k141_222_20 or k141_22_21 or k141_253_1 or k141_79_25. MetaNetX MNXR102494.
- L-Phenylalanine [extracellular space] <=> L-Phenylalanine [periplasm]. L-phenylalanine transport via diffusion (extracellular to periplasm), encoded by k141_222_20 or k141_22_21 or k141_253_1 or k141_69_67 or k141_79_25. Rhea 27950, 27951; MetaNetX MNXR102637.
- Phosphate [extracellular space] <=> Phosphate [periplasm]. Phosphate transport via diffusion (extracellular to periplasm), encoded by k141_222_20 or k141_22_21 or k141_253_1 or k141_69_67 or k141_79_25. Rhea 32823, 32824; MetaNetX MNXR102871.
- (R)-Pantothenate [extracellular space] <=> (R)-Pantothenate [periplasm]. Pantothenate transport via diffusion (extracellular to periplasm), encoded by k141_222_20 or k141_22_21 or k141_253_1 or k141_69_67 or k141_79_25. Rhea 34975, 34976; MetaNetX MNXR103051.
- Propanal [extracellular space] <=> Propanal [periplasm]. Propanal transport via diffusion (extracellular to periplasm), encoded by k141_222_20 or k141_22_21 or k141_253_1 or k141_69_67 or k141_79_25. MetaNetX MNXR103071.
- Propionate (n-C3:0) [extracellular space] <=> Propionate (n-C3:0) [periplasm]. Propionate transport via diffusion, encoded by k141_222_20 or k141_22_21 or k141_253_1 or k141_69_67 or k141_79_25. MetaNetX MNXR103094.
- Phenylpropanoate [extracellular space] <=> Phenylpropanoate [periplasm]. 3-phenylpropionate transport via diffusion (extracellular to periplasm), encoded by k141_222_20 or k141_22_21 or k141_253_1 or k141_69_67 or k141_79_25. Rhea 29747, 29748; MetaNetX MNXR103136.
- Phosphonate [extracellular space] <=> Phosphonate [periplasm]. Phosphonate transport via diffusion (extracellular to periplasm), encoded by k141_222_20 or k141_22_21 or k141_253_1 or k141_69_67 or k141_79_25. MetaNetX MNXR103151.
- L-Prolinylglycine [extracellular space] <=> L-Prolinylglycine [periplasm]. L-Prolinylglycine transport via diffusion (extracellular to periplasm), encoded by k141_222_20 or k141_22_21 or k141_253_1 or k141_69_67 or k141_79_25. MetaNetX MNXR103191.
- L-Proline [extracellular space] <=> L-Proline [periplasm]. L-proline transport via diffusion (extracellular to periplasm), encoded by k141_222_20 or k141_22_21 or k141_253_1 or k141_69_67 or k141_79_25. MetaNetX MNXR103213.
- O-Phospho-L-serine [extracellular space] <=> O-Phospho-L-serine [periplasm]. Phospho-L-serine transport via diffusion (extracellular to periplasm), encoded by k141_222_20 or k141_22_21 or k141_253_1 or k141_69_67 or k141_79_25. MetaNetX MNXR103246.
- Pseudouridine [extracellular space] <=> Pseudouridine [periplasm]. Pseudouridine transport via diffusion (extracellular to periplasm), encoded by k141_222_20 or k141_22_21 or k141_253_1 or k141_79_25.
- Putrescine [extracellular space] <=> Putrescine [periplasm]. Putrescine transport via diffusion (extracellular to periplasm), encoded by k141_222_20 or k141_22_21 or k141_253_1 or k141_69_67 or k141_79_25. MetaNetX MNXR103339.
- Pyridoxamine [extracellular space] <=> Pyridoxamine [periplasm]. Pyridoxamine transport via diffusion (extracellular), encoded by k141_222_20 or k141_22_21 or k141_253_1 or k141_79_25. Rhea 28466, 28467; MetaNetX MNXR103358.
- Pyridoxine [extracellular space] <=> Pyridoxine [periplasm]. Pyridoxine transport via diffusion (extracellular), encoded by k141_222_20 or k141_22_21 or k141_253_1 or k141_79_25. Rhea 28470, 28471; MetaNetX MNXR103364.
- Pyridoxal [extracellular space] <=> Pyridoxal [periplasm]. Pyridoxal transport via diffusion (extracellular), encoded by k141_222_20 or k141_22_21 or k141_253_1 or k141_79_25. Rhea 28462, 28463; MetaNetX MNXR103370.
- Pyruvate [extracellular space] <=> Pyruvate [periplasm]. Pyruvate transport via diffusion (extracellular to periplasm), encoded by k141_222_20 or k141_22_21 or k141_253_1 or k141_69_67 or k141_79_25. MetaNetX MNXR103384.
- Quinate [extracellular space] <=> Quinate [periplasm]. Quinate transport via diffusion (extracellular to periplasm), encoded by k141_222_20 or k141_22_21 or k141_253_1 or k141_79_25. Rhea 35195, 35196; MetaNetX MNXR103397.
- Alpha-D-Ribose 5-phosphate [extracellular space] <=> Alpha-D-Ribose 5-phosphate [periplasm]. Ribose 5-phosphate transport via diffusion (extracellular to periplasm), encoded by k141_222_20 or k141_22_21 or k141_253_1 or k141_69_67 or k141_79_25. MetaNetX MNXR103411.
- Raffinose [extracellular space] <=> Raffinose [periplasm]. Raffinose transport transport via diffusion extracellular to periplasm, encoded by k141_222_20 or k141_22_21 or k141_253_1 or k141_79_25. MetaNetX MNXR103418.
- D-Ribose [extracellular space] <=> D-Ribose [periplasm]. Ribose transport via diffusion (extracellular to periplasm), encoded by k141_222_20 or k141_22_21 or k141_253_1 or k141_69_67 or k141_79_25. MetaNetX MNXR104036.
- L-Rhamnose [extracellular space] <=> L-Rhamnose [periplasm]. L-rhamnose transport via diffusion (extracellular to periplasm), encoded by k141_222_20 or k141_22_21 or k141_253_1 or k141_69_67 or k141_79_25. Rhea 34995, 34996; MetaNetX MNXR104042.
- D-Sorbitol [extracellular space] <=> D-Sorbitol [periplasm]. D-sorbitol transport via diffusion (extracellular to periplasm), encoded by k141_222_20 or k141_22_21 or k141_253_1 or k141_69_67 or k141_79_25. MetaNetX MNXR104288.
- Selenate [extracellular space] <=> Selenate [periplasm]. Selenate transport via diffusion (extracellular to periplasm), encoded by k141_222_20 or k141_22_21 or k141_253_1 or k141_79_25. Rhea 34887, 34888; MetaNetX MNXR104327.
- L-Serine [extracellular space] <=> L-Serine [periplasm]. L-serine transport via diffusion (extracellular to periplasm), encoded by k141_222_20 or k141_22_21 or k141_253_1 or k141_69_67 or k141_79_25. Rhea 35031, 35032; MetaNetX MNXR104354.
- Shikimate [extracellular space] <=> Shikimate [periplasm]. Shikimate transport via diffusion (extracellular to periplasm), encoded by k141_222_20 or k141_22_21 or k141_253_1 or k141_69_67 or k141_79_25. MetaNetX MNXR104394.
- Selenite [extracellular space] <=> Selenite [periplasm]. Selenite transport via diffusion (extracellular to periplasm), encoded by k141_222_20 or k141_22_21 or k141_253_1 or k141_79_25. Rhea 34891, 34892; MetaNetX MNXR104325.
- Sulfite [extracellular space] <=> Sulfite [periplasm]. Sulfite transport via diffusion (extracellular to periplasm), encoded by k141_222_20 or k141_22_21 or k141_253_1 or k141_69_67 or k141_79_25. MetaNetX MNXR104460.
- Sulfate [extracellular space] <=> Sulfate [periplasm]. Sulfate transport via diffusion (extracellular to periplasm), encoded by k141_222_20 or k141_22_21 or k141_253_1 or k141_69_67 or k141_79_25. Rhea 34983, 34984; MetaNetX MNXR104469.
- Spermidine [extracellular space] <=> Spermidine [periplasm]. Spermidine transport via diffusion (extracellular to periplasm), encoded by k141_222_20 or k141_22_21 or k141_253_1 or k141_69_67 or k141_79_25. Rhea 35039, 35040; MetaNetX MNXR104495.
- Succinate [extracellular space] <=> Succinate [periplasm]. Succinate transport via diffusion (extracellular to periplasm), encoded by k141_222_20 or k141_22_21 or k141_253_1 or k141_69_67 or k141_79_25. MetaNetX MNXR104619.
- Sucrose [extracellular space] <=> Sucrose [periplasm]. Sucrose transport transport via diffusion (extracellular to periplasm), encoded by k141_222_20 or k141_22_21 or k141_253_1 or k141_79_25. MetaNetX MNXR104641.
- Sucrose [periplasm] => Sucrose [cytosol]. Sucrose transport via permease, encoded by k141_239_2. MetaNetX MNXR104641.
- Sulfoacetate [extracellular space] <=> Sulfoacetate [periplasm]. Sulfoaceate transport via diffusion (extracellular to periplasm), encoded by k141_222_20 or k141_22_21 or k141_253_1 or k141_69_67 or k141_79_25. MetaNetX MNXR104646.
- D-Tagatose [extracellular space] <=> D-Tagatose [periplasm]. D Tagatose transport via diffusion extracellular to periplasm, encoded by k141_222_20 or k141_22_21 or k141_253_1 or k141_79_25. MetaNetX MNXR104707.
- D-tartrate [extracellular space] <=> D-tartrate [periplasm]. D-tartrate transport via diffusion (extracellular to periplasm), encoded by k141_222_20 or k141_22_21 or k141_253_1 or k141_79_25. Rhea 35199, 35200; MetaNetX MNXR104722.
- L-tartrate [extracellular space] <=> L-tartrate [periplasm]. Tartrate transport via diffusion (extracellular to periplasm), encoded by k141_222_20 or k141_22_21 or k141_253_1 or k141_69_67 or k141_79_25. MetaNetX MNXR104724.
- Taurine [extracellular space] <=> Taurine [periplasm]. Taurine transport via diffusion (extracellular to periplasm), encoded by k141_222_20 or k141_22_21 or k141_253_1 or k141_69_67 or k141_79_25. MetaNetX MNXR104733.
- Thiocyanate [extracellular space] <=> Thiocyanate [periplasm]. Thiocyanate transport via diffusion (extracellular to periplasm), encoded by k141_222_20 or k141_22_21 or k141_253_1 or k141_69_67 or k141_79_25. MetaNetX MNXR104749.
- Tetrathionate [extracellular space] <=> Tetrathionate [periplasm]. Tetrathionate transport via diffusion extracellular to periplasm, encoded by k141_222_20 or k141_22_21 or k141_253_1 or k141_79_25. MetaNetX MNXR104796.
- Thymidine [extracellular space] <=> Thymidine [periplasm]. Thymidine transport via diffusion (extracellular to periplasm), encoded by k141_222_20 or k141_22_21 or k141_253_1 or k141_69_67 or k141_79_25. MetaNetX MNXR104821.
- Thiamin [extracellular space] <=> Thiamin [periplasm]. Thiamine transport via diffusion (extracellular to periplasm), encoded by k141_222_20 or k141_22_21 or k141_253_1 or k141_69_67 or k141_79_25. MetaNetX MNXR131128.
- L-Threonine O-3-phosphate [extracellular space] <=> L-Threonine O-3-phosphate [periplasm]. Phospho-L-threonine transport via diffusion (extracellular to periplasm), encoded by k141_222_20 or k141_22_21 or k141_253_1 or k141_69_67 or k141_79_25. MetaNetX MNXR104845.
- L-Threonine [extracellular space] <=> L-Threonine [periplasm]. L-threonine transport via diffusion (extracellular to periplasm), encoded by k141_222_20 or k141_22_21 or k141_253_1 or k141_69_67 or k141_79_25. Rhea 35019, 35020; MetaNetX MNXR104852.
- Thymine [extracellular space] <=> Thymine [periplasm]. Thymine transport via diffusion (extracellular to periplasm), encoded by k141_222_20 or k141_22_21 or k141_253_1 or k141_69_67 or k141_79_25. MetaNetX MNXR104853.
- Trimethylamine N-oxide [extracellular space] <=> Trimethylamine N-oxide [periplasm]. Trimethylamine N-oxide transport via diffusion (extracellular to periplasm), encoded by k141_222_20 or k141_22_21 or k141_253_1 or k141_69_67 or k141_79_25. MetaNetX MNXR104882.
- Trimethylamine [extracellular space] <=> Trimethylamine [periplasm]. Trimethylamine transport via diffusion (extracellular to periplasm), encoded by k141_222_20 or k141_22_21 or k141_253_1 or k141_69_67 or k141_79_25. MetaNetX MNXR104884.
- Trehalose [extracellular space] <=> Trehalose [periplasm]. Trehalose transport via diffusion (extracellular to periplasm), encoded by k141_222_20 or k141_22_21 or k141_253_1 or k141_69_67 or k141_79_25. Rhea 17629, 17630; MetaNetX MNXR104933.
- L-Tryptophan [extracellular space] <=> L-Tryptophan [periplasm]. L-tryptophan transport via diffusion (extracellular to periplasm), encoded by k141_222_20 or k141_22_21 or k141_253_1 or k141_69_67 or k141_79_25. MetaNetX MNXR104949.
- Thiosulfate [extracellular space] <=> Thiosulfate [periplasm]. Thiosulfate transport via diffusion (extracellular to periplasm), encoded by k141_222_20 or k141_22_21 or k141_253_1 or k141_69_67 or k141_79_25. Rhea 32807, 32808; MetaNetX MNXR104966.
- Tetracycline [extracellular space] <=> Tetracycline [periplasm]. Tetracycline transport via diffusion (extracellular to periplasm), encoded by k141_222_20 or k141_22_21 or k141_253_1 or k141_79_25. Rhea 35239, 35240; MetaNetX MNXR104976.
- Tyramine [extracellular space] <=> Tyramine [periplasm]. Tyramine transport via diffusion (extracellular to periplasm), encoded by k141_222_20 or k141_22_21 or k141_253_1 or k141_69_67 or k141_79_25. MetaNetX MNXR104985.
- Phosphotyrosine [extracellular space] <=> Phosphotyrosine [periplasm]. Phopho-L-tyrosine transport via diffusion (extracellular to periplasm), encoded by k141_222_20 or k141_22_21 or k141_253_1 or k141_69_67 or k141_79_25. MetaNetX MNXR104999.
- L-Tyrosine [extracellular space] <=> L-Tyrosine [periplasm]. L-tyrosine transport via diffusion (extracellular to periplasm), encoded by k141_222_20 or k141_22_21 or k141_253_1 or k141_69_67 or k141_79_25. MetaNetX MNXR105002.
- UDP-N-acetyl-D-glucosamine [extracellular space] <=> UDP-N-acetyl-D-glucosamine [periplasm]. UDP-N-acetyl-D-glucosamine transport via diffusion (extracellular to periplasm), encoded by k141_222_20 or k141_22_21 or k141_253_1 or k141_69_67 or k141_79_25. MetaNetX MNXR105021.
- UDP-N-acetyl-D-galactosamine [extracellular space] <=> UDP-N-acetyl-D-galactosamine [periplasm]. UDP-N-acetyl-D-galactosamine transport via diffusion (extracellular to periplasm), encoded by k141_222_20 or k141_22_21 or k141_253_1 or k141_69_67 or k141_79_25. MetaNetX MNXR105046.
- UDPgalactose [extracellular space] <=> UDPgalactose [periplasm]. UDPgalactose transport via diffusion (extracellular to periplasm), encoded by k141_222_20 or k141_22_21 or k141_253_1 or k141_69_67 or k141_79_25. MetaNetX MNXR105061.
- UDP-D-glucuronate [extracellular space] <=> UDP-D-glucuronate [periplasm]. UDP-D-glucuronate transport via diffusion (extracellular to periplasm), encoded by k141_222_20 or k141_22_21 or k141_253_1 or k141_69_67 or k141_79_25. MetaNetX MNXR105066.
- UDPglucose [extracellular space] <=> UDPglucose [periplasm]. UDPglucose transport via diffusion (extracellular to periplasm), encoded by k141_222_20 or k141_22_21 or k141_253_1 or k141_69_67 or k141_79_25. MetaNetX MNXR143086.
- UMP [extracellular space] <=> UMP [periplasm]. UMP transport via diffusion (extracellular to periplasm), encoded by k141_222_20 or k141_22_21 or k141_253_1 or k141_69_67 or k141_79_25. Rhea 27926, 27927; MetaNetX MNXR105127.
- Urate [extracellular space] <=> Urate [periplasm]. Uric acid transport, encoded by k141_222_20 or k141_22_21 or k141_253_1 or k141_79_25.
- Uracil [extracellular space] <=> Uracil [periplasm]. Uracil transport via diffusion (extracellular to periplasm), encoded by k141_222_20 or k141_22_21 or k141_253_1 or k141_69_67 or k141_79_25. Rhea 27318, 27319; MetaNetX MNXR105147.
- Urea [extracellular space] <=> Urea [periplasm]. Urea transport via diffusion (extracellular to periplasm), encoded by k141_222_20 or k141_22_21 or k141_253_1 or k141_69_67 or k141_79_25. Rhea 32799, 32800; MetaNetX MNXR105156.
- L-Valine [extracellular space] <=> L-Valine [periplasm]. L-valine transport via diffusion (extracellular to periplasm), encoded by k141_222_20 or k141_22_21 or k141_253_1 or k141_69_67 or k141_79_25. Rhea 29703, 29704; MetaNetX MNXR105190.
- Xanthine [extracellular space] <=> Xanthine [periplasm]. Xanthine transport via diffusion (extracellular to periplasm), encoded by k141_222_20 or k141_22_21 or k141_253_1 or k141_69_67 or k141_79_25. MetaNetX MNXR105226.
- Xanthosine 5'-phosphate [extracellular space] <=> Xanthosine 5'-phosphate [periplasm]. XMP transport via diffusion (extracellular to periplasm), encoded by k141_222_20 or k141_22_21 or k141_253_1 or k141_69_67 or k141_79_25. MetaNetX MNXR105231.
- Xanthosine [extracellular space] <=> Xanthosine [periplasm]. Xanthosine transport via diffusion (extracellular to periplasm), encoded by k141_222_20 or k141_22_21 or k141_253_1 or k141_69_67 or k141_79_25. MetaNetX MNXR105247.
- L-Xylulose [extracellular space] <=> L-Xylulose [periplasm]. L-xylulose transport via diffusion (extracellular to periplasm), encoded by k141_222_20 or k141_22_21 or k141_253_1 or k141_69_67 or k141_79_25. MetaNetX MNXR138931.
- D-Xylose [extracellular space] <=> D-Xylose [periplasm]. D-xylose transport via diffusion (extracellular to periplasm), encoded by k141_222_20 or k141_22_21 or k141_253_1 or k141_69_67 or k141_79_25. MetaNetX MNXR105270.
- Zinc [extracellular space] <=> Zinc [periplasm]. Zinc (Zn+2) transport via diffusion (extracellular to periplasm), encoded by k141_222_20 or k141_22_21 or k141_253_1 or k141_69_67 or k141_79_25. Rhea 29351, 29352; MetaNetX MNXR105280.

Subsystem: Transport, Outer Membrane Porin